One subsystem of L_lactis_NZ9000 (DriesClose/Validation-PaRMMoSaHN), a genome-scale metabolic model of an organism or community that the file does not name: 3 reactions and 1 gene.

- 2-Oxoglutarate + L-Leucine <=> L-Glutamate + 4MOP in the cytosol. L-Leucine:2-oxoglutarate aminotransferase (EC 2.6.1.42), encoded by KDHFCO_06155.
- 2-Oxoglutarate + L-Valine <=> L-Glutamate + 3-Methyl-2-oxobutanoate in the cytosol. L-Valine:2-oxoglutarate aminotransferase (EC 2.6.1.42), encoded by KDHFCO_06155.
- 2-Oxoglutarate + L-Isoleucine <=> L-Glutamate + 3MOP in the cytosol. L-Isoleucine:2-oxoglutarate aminotransferase (EC 2.6.1.42), encoded by KDHFCO_06155.

Subsystem: L-leucine degradation V (oxidative Stickland reaction)